One subsystem of SoFBA (taritkonuntakiet/dphil-fba-models), a genome-scale metabolic model of an organism or community that the file does not name: 6 reactions and 13 genes.

- NAD + G3P <=> NADH + H+ + 3-P-HYDROXYPYRUVATE in the compartment p. PGLYCDEHYDROG-RXN:Phosphoglycerate dehydrogenase (EC 1.1.1.95), encoded by (SOLYC11G020060.1) or (SOLYC10G049890.1) or (SOLYC03G044670.1) or (SOLYC03G112070.2) or (SOLYC03G123830.2) or (SOLYC00G025510.1) or (SOLYC02G086880.2).
- GLT + 3-P-HYDROXYPYRUVATE <=> 3-P-SERINE + 2-KETOGLUTARATE in the compartment p. PSERTRANSAM-RXN:Phosphoserine aminotransferase (EC 2.6.1.52), encoded by (SOLYC02G082830.1) or (SOLYC04G050420.1) or (SOLYC04G050430.1).
- 3-P-SERINE + H2O => Pi + SER in the compartment p. RXN0-5114:NIL (EC 3.1.3.3), encoded by (SOLYC06G076510.2) or (SOLYC09G014440.2) or (SOLYC02G078550.2).
- G3P + NAD <=> NADH + H+ + 3-P-HYDROXYPYRUVATE in the compartment p. PGLYCDEHYDROG-RXN:Phosphoglycerate dehydrogenase (EC 1.1.1.95), encoded by (SOLYC11G020060.1) or (SOLYC10G049890.1) or (SOLYC03G044670.1) or (SOLYC03G112070.2) or (SOLYC03G123830.2) or (SOLYC00G025510.1) or (SOLYC02G086880.2).
- 3-P-HYDROXYPYRUVATE + GLT <=> 2-KETOGLUTARATE + 3-P-SERINE in the compartment p. PSERTRANSAM-RXN:Phosphoserine aminotransferase (EC 2.6.1.52), encoded by (SOLYC02G082830.1) or (SOLYC04G050420.1) or (SOLYC04G050430.1).
- H2O + 3-P-SERINE => SER + Pi in the compartment p. RXN0-5114:NIL (EC 3.1.3.3), encoded by (SOLYC06G076510.2) or (SOLYC09G014440.2) or (SOLYC02G078550.2).

Genes: SOLYC11G020060.1, SOLYC10G049890.1, SOLYC03G044670.1, SOLYC03G112070.2, SOLYC03G123830.2, SOLYC00G025510.1, SOLYC02G086880.2, SOLYC06G076510.2, SOLYC09G014440.2, SOLYC02G078550.2, SOLYC02G082830.1, SOLYC04G050420.1, SOLYC04G050430.1

Subsystem: serine biosynthesis